One subsystem of SRR9220240.asm1 (Gibbons-Lab/2021_microbiome_course_data), a genome-scale metabolic model of an organism or community that the file does not name: 3 reactions and 8 genes.
The model file names no subsystems; reactions are grouped by the subsystem or pathway that their identifiers have in BiGG, VMH, KEGG or MetaCyc, so a group may be only a fragment of its pathway.

1. Aldehyde dehydrogenase (indole-3-acetaldehyde, NAD), EC 1.2.1.3
   H2O + Indole 3 acetaldehyde + NAD+ -> 2 H+ + Indole 3 acetate + NADH  (cytosol)
   Genes: k141_345_138 or k141_409_104 or k141_728_40
   Rhea 30867, 30868; KEGG R02678; MetaNetX MNXR95744

2. ODH2E
   2 Oxoadipate + CoA + NAD+ -> CO2 + Glutaryl-CoA mitochondria + NADH  (cytosol)
   Genes: k141_1086_27

3. Tryptophan transaminase, EC 2.6.1.27
   2-Oxoglutarate + L-Tryptophan <-> L-Glutamate + Indolepyruvate  (cytosol)
   Genes: k141_1183_18 or k141_1183_93 or k141_934_48 or k141_943_47
   Rhea 14093, 14094; KEGG R00684; MetaNetX MNXR104947

Subsystem: Tryptophan metabolism